Streptomycin biosynthesis in an organism or community that the file does not name
Subsystem of Desulfitobacterium_0 (cgj-tang/MAMBO_MCMC_run), a genome-scale metabolic model of an organism or community that the file does not name. It holds 4 reactions and 6 genes.
The model file names no subsystems; reactions are grouped by the subsystem or pathway that their identifiers have in BiGG, VMH, KEGG or MetaCyc, so a group may be only a fragment of its pathway.

1. myo-Inositol:NAD+ 2-oxidoreductase, EC 1.1.1.18
   NAD + L-Inositol <=> NADH + H+ + 2-Inosose  (cytosol_0)
   Genes: fig|138119__SBML_DOT)SBML_DOT__peg.3731

2. dTTP:alpha-D-glucose-1-phosphate thymidylyltransferase, EC 2.7.7.24
   Glucose-1-phosphate + TTP <=> PPi + dTDPglucose  (cytosol_0)
   Genes: fig|138119__SBML_DOT)SBML_DOT__peg.3699

3. dTDPglucose 4,6-hydro-lyase, EC 4.2.1.46
   dTDPglucose => H2O + dTDP-4-oxo-6-deoxy-D-glucose  (cytosol_0)
   Genes: (fig|138119__SBML_DOT)SBML_DOT__peg.3698) or (fig|138119__SBML_DOT)SBML_DOT__peg.4942)

4. ATP:D-glucose 6-phosphotransferase, EC 2.7.1.1, 2.7.1.2
   ATP + D-Glucose <=> ADP + H+ + D-glucose-6-phosphate  (cytosol_0)
   Genes: fig|138119__SBML_DOT)SBML_DOT__peg.2237